A KEGG organism pathway
Organism: Bacillus velezensis JS25R (Prokaryotes > Bacteria > Bacilli > Bacillus) (part 3 of 7)
Projected from a reference pathway through KEGG orthologs, so not all of it need apply to this organism.

## Reaction sequence 26
(4) (3E)-3-[(1R,5R,6S)-5-Hydroxy-7-oxabicyclo[4.1.0]heptan-2-ylidene]-2-oxopropanoate <=> 3-[(1R,2S,5R,6S)-5-Hydroxy-7-oxabicyclo[4.1.0]heptan-2-yl]-2-oxopropanoate. (3E)-3-[(1R,5R,6S)-5-Hydroxy-7-oxabicyclo[4.1.0]heptan-2-ylidene]-2-oxopropanoate + NADH + H+ <=> 3-[(1R,2S,5R,6S)-5-Hydroxy-7-oxabicyclo[4.1.0]heptan-2-yl]-2-oxopropanoate + NAD+ (R11067). Catalysed by bacilysin biosynthesis oxidoreductase BacG: ywfH (NG74_03662).
(5) 3-[(1R,2S,5R,6S)-5-Hydroxy-7-oxabicyclo[4.1.0]heptan-2-yl]-2-oxopropanoate <=> L-Dihydroanticapsin. 3-[(1R,2S,5R,6S)-5-Hydroxy-7-oxabicyclo[4.1.0]heptan-2-yl]-2-oxopropanoate + L-Phenylalanine <=> L-Dihydroanticapsin + Phenylpyruvate (R11068). Catalysed by bacilysin biosynthesis transaminase BacF: dapL_2 (NG74_03663).
(6) L-Dihydroanticapsin <=> L-Anticapsin. L-Dihydroanticapsin + NAD+ <=> L-Anticapsin + NADH + H+ (R10917, EC 1.1.1.385). Catalysed by dihydroanticapsin dehydrogenase: gdhIV_2 (NG74_03666).
(7) L-Anticapsin <=> Bacilysin. L-Anticapsin + L-Alanine + ATP <=> Bacilysin + Orthophosphate + ADP (R11064, EC 6.3.2.49). Catalysed by L-alanine-L-anticapsin ligase: bacD_2 (NG74_03665).

## Reaction sequence 27
(1) UDP <=> dUDP. Reaction R02018 (nrdE2, nrdF), as in step 7 of reaction sequence 18.
(2) dUDP <=> dUTP. Reaction R02331 (ndk), as in step 8 of reaction sequence 18.
(3) dUTP <=> dUMP. dUTP + H2O <=> dUMP + Diphosphate (R02100, EC 3.6.1.23). Catalysed by dUTP diphosphatase: yncF (NG74_01838).
(4) dUMP <=> dTMP. dUMP + 5,10-Methylenetetrahydrofolate <=> Dihydrofolate + dTMP (R02101, EC 2.1.1.45). Catalysed by thymidylate synthase: thyA2 (NG74_02090).
(5) dTMP <=> dTDP. ATP + dTMP <=> ADP + dTDP (R02094, EC 2.7.4.9). Catalysed by dTMP kinase: tmk (NG74_00044).
(6) dTDP <=> dTTP. ATP + dTDP <=> ADP + dTTP (R02093, EC 2.7.4.6). Catalysed by nucleoside-diphosphate kinase: ndk.

## Reaction sequence 28
(1) IMP <=> Xanthosine 5'-phosphate. IMP + NAD+ + H2O <=> Xanthosine 5'-phosphate + NADH + H+ (R01130, EC 1.1.1.205). Catalysed by IMP dehydrogenase: guaB (NG74_00014).
(2) Xanthosine 5'-phosphate <=> GMP. ATP + Xanthosine 5'-phosphate + Ammonia <=> AMP + Diphosphate + GMP (R01230, EC 6.3.5.2). Catalysed by GMP synthase (glutamine-hydrolysing): guaA (NG74_00656). Alternatively: ATP + Xanthosine 5'-phosphate + L-Glutamine + H2O <=> AMP + Diphosphate + GMP + L-Glutamate (R01231, EC 6.3.5.2). Catalysed by GMP synthase (glutamine-hydrolysing): guaA.
(3) GMP <=> GDP. ATP + GMP <=> ADP + GDP (R00332, EC 2.7.4.8). Catalysed by guanylate kinase: gmk (NG74_01614).
(4) GDP <=> GTP. ATP + GDP <=> ADP + GTP (R00330, EC 2.7.4.6). Catalysed by nucleoside-diphosphate kinase: ndk.

## Reaction sequence 29
(1) UMP <=> UDP. ATP + UMP <=> ADP + UDP (R00158, EC 2.7.4.22). Catalysed by uridylate kinase: pyrH (NG74_01696).
(2) UDP <=> UTP. ATP + UDP <=> ADP + UTP (R00156, EC 2.7.4.6). Catalysed by nucleoside-diphosphate kinase: ndk.
(3) UTP <=> CTP. ATP + UTP + Ammonia <=> ADP + Orthophosphate + CTP (R00571, EC 6.3.4.2). Catalysed by CTP synthase: pyrG (NG74_03608). Alternatively: ATP + UTP + L-Glutamine + H2O <=> ADP + Orthophosphate + CTP + L-Glutamate (R00573, EC 6.3.4.2). Catalysed by CTP synthase: pyrG.
(4) CTP <=> CDP. ATP + CDP <=> ADP + CTP (R00570, EC 2.7.4.6). Catalysed by nucleoside-diphosphate kinase: ndk.

## Reaction sequence 30
(1) L-Aspartate <=> Iminoaspartate. L-Aspartate + Oxygen <=> Iminoaspartate + Hydrogen peroxide (R00481, EC 1.4.3.16). Catalysed by L-aspartate oxidase: nadB (NG74_02620).
(2) Iminoaspartate <=> Quinolinate. Quinolinate + 2 H2O + Orthophosphate <=> Iminoaspartate + Glycerone phosphate (R04292, EC 2.5.1.72). Catalysed by quinolinate synthase: nadA (NG74_02618).
(3) Quinolinate <=> Nicotinate D-ribonucleotide. Nicotinate D-ribonucleotide + Diphosphate + CO2 <=> Quinolinate + 5-Phospho-alpha-D-ribose 1-diphosphate (R03348, EC 2.4.2.19). Catalysed by nicotinate-nucleotide pyrophosphorylase (carboxylating): nadC (NG74_02619).
(4) Nicotinate D-ribonucleotide <=> Deamino-NAD+. ATP + Nicotinate D-ribonucleotide <=> Diphosphate + Deamino-NAD+ (R03005, EC 2.7.7.18). Catalysed by nicotinate-nucleotide adenylyltransferase: nadD (NG74_02500).
(5) Deamino-NAD+ <=> NAD+. ATP + Deamino-NAD+ + Ammonia <=> AMP + Diphosphate + NAD+ (R00189, EC 6.3.1.5). Catalysed by NAD+ synthase: nadE (NG74_00316).

## Reaction sequence 31
(1) L-Valine <=> 3-Methyl-2-oxobutanoic acid. Reaction R01214 (ilvE, ilvK), as in step 5 of reaction sequence 6.
(2) 3-Methyl-2-oxobutanoic acid <=> 2-Dehydropantoate. 5,10-Methylenetetrahydrofolate + 3-Methyl-2-oxobutanoic acid + H2O <=> Tetrahydrofolate + 2-Dehydropantoate (R01226, EC 2.1.2.11). Catalysed by 3-methyl-2-oxobutanoate hydroxymethyltransferase: panB (NG74_02156).
(3) 2-Dehydropantoate <=> (R)-Pantoate. (R)-Pantoate + NADP+ <=> 2-Dehydropantoate + NADPH + H+ (R02472, EC 1.1.1.169). Catalysed by 2-dehydropantoate 2-reductase: panE_1 (NG74_01476), panE_2 (NG74_01554), NG74_03153.
(4) New starting compound: L-Aspartate <=> beta-Alanine. L-Aspartate <=> beta-Alanine + CO2 (R00489, EC 4.1.1.11). Catalysed by aspartate 1-decarboxylase: panD (NG74_02154).
(5) (R)-Pantoate + beta-Alanine <=> Pantothenate. ATP + (R)-Pantoate + beta-Alanine <=> AMP + Diphosphate + Pantothenate (R02473, EC 6.3.2.1). Catalysed by pantoate--beta-alanine ligase: panC (NG74_02155).

## Reaction sequence 32
(1) Pantothenate <=> D-4'-Phosphopantothenate. ATP + Pantothenate <=> ADP + D-4'-Phosphopantothenate (R03018, EC 2.7.1.33). Catalysed by type I pantothenate kinase: coaA (NG74_02292); type III pantothenate kinase: coaX (NG74_00088).
(2) D-4'-Phosphopantothenate <=> (R)-4'-Phosphopantothenoyl-L-cysteine. CTP + D-4'-Phosphopantothenate + L-Cysteine <=> CMP + Diphosphate + (R)-4'-Phosphopantothenoyl-L-cysteine (R04231, EC 6.3.2.5). Catalysed by phosphopantothenoylcysteine decarboxylase / phosphopantothenate---cysteine ligase: coaBC (NG74_01616).
(3) (R)-4'-Phosphopantothenoyl-L-cysteine <=> Pantetheine 4'-phosphate. (R)-4'-Phosphopantothenoyl-L-cysteine <=> Pantetheine 4'-phosphate + CO2 (R03269, EC 4.1.1.36). Catalysed by phosphopantothenoylcysteine decarboxylase / phosphopantothenate---cysteine ligase: coaBC.
(4) Pantetheine 4'-phosphate <=> Dephospho-CoA. ATP + Pantetheine 4'-phosphate <=> Diphosphate + Dephospho-CoA (R03035, EC 2.7.7.3). Catalysed by pantetheine-phosphate adenylyltransferase: coaD (NG74_01545).
(5) Dephospho-CoA <=> CoA. ATP + Dephospho-CoA <=> ADP + CoA (R00130, EC 2.7.1.24). Catalysed by dephospho-CoA kinase: coaE (NG74_02752).

## Reaction sequence 33 (genes listed for only part of it)
(1) Pimeloyl-[acyl-carrier protein] <=> 8-Amino-7-oxononanoate. Pimeloyl-[acyl-carrier protein] + L-Alanine <=> 8-Amino-7-oxononanoate + Acyl-carrier protein + CO2 (R10124, EC 2.3.1.47). Catalysed by 8-amino-7-oxononanoate synthase: bioF (NG74_01903).
(2) New starting compound: Pimeloyl-CoA <=> 8-Amino-7-oxononanoate. Pimeloyl-CoA + L-Alanine <=> 8-Amino-7-oxononanoate + CoA + CO2 (R03210, EC 2.3.1.47). Catalysed by 8-amino-7-oxononanoate synthase: bioF.
(3) 8-Amino-7-oxononanoate <=> 7,8-Diaminononanoate. Reaction R03231. No gene is listed for this step.
* Alternative to step 3: 8-Amino-7-oxononanoate <=> 7,8-Diaminononanoate. L-Lysine + 8-Amino-7-oxononanoate <=> L-2-Aminoadipate 6-semialdehyde + 7,8-Diaminononanoate (R10699, EC 2.6.1.105). Catalysed by lysine---8-amino-7-oxononanoate aminotransferase: bioK (NG74_01904).
(4) 7,8-Diaminononanoate <=> Dethiobiotin. ATP + 7,8-Diaminononanoate + CO2 <=> ADP + Orthophosphate + Dethiobiotin (R03182, EC 6.3.3.3). Catalysed by dethiobiotin synthetase: bioD1 (NG74_01902).
(5) Dethiobiotin <=> Biotin. Dethiobiotin + Sulfur donor + 2 S-Adenosyl-L-methionine + 2 e- + 2 H+ <=> Biotin + 2 L-Methionine + 2 5'-Deoxyadenosine (R01078, EC 2.8.1.6). Catalysed by biotin synthase: bioB_1 (NG74_01901).

## Reaction sequence 34
(1) D-Galacturonate <=> D-Tagaturonate (R01983, EC 5.3.1.12). Catalysed by glucuronate isomerase: uxaC (NG74_01261).
(2) D-Tagaturonate <=> D-Altronate. D-Altronate + NAD+ <=> D-Tagaturonate + NADH + H+ (R02555, EC 1.1.1.58). Catalysed by tagaturonate reductase: uxaB (NG74_01264).
(3) D-Altronate <=> 2-Dehydro-3-deoxy-D-gluconate. D-Altronate <=> 2-Dehydro-3-deoxy-D-gluconate + H2O (R01540, EC 4.2.1.7). Catalysed by altronate hydrolase: uxaA (NG74_01265).
(4) 2-Dehydro-3-deoxy-D-gluconate <=> 2-Dehydro-3-deoxy-6-phospho-D-gluconate. ATP + 2-Dehydro-3-deoxy-D-gluconate <=> ADP + 2-Dehydro-3-deoxy-6-phospho-D-gluconate (R01541, EC 2.7.1.45). Catalysed by 2-dehydro-3-deoxygluconokinase: kdgK (NG74_01873).
(5) 2-Dehydro-3-deoxy-6-phospho-D-gluconate <=> Pyruvate + D-Glyceraldehyde 3-phosphate. 2-Dehydro-3-deoxy-6-phospho-D-gluconate <=> D-Glyceraldehyde 3-phosphate + Pyruvate (R05605, EC 4.1.2.14). Catalysed by 2-dehydro-3-deoxyphosphogluconate aldolase / (4S)-4-hydroxy-2-oxoglutarate aldolase: kdgA (NG74_01875).

## Reaction sequence 35
(1) GTP <=> (8S)-3',8-Cyclo-7,8-dihydroguanosine 5'-triphosphate. GTP + S-Adenosyl-L-methionine + Reduced acceptor <=> (8S)-3',8-Cyclo-7,8-dihydroguanosine 5'-triphosphate + 5'-Deoxyadenosine + L-Methionine + Acceptor (R09394, EC 4.1.99.22). Catalysed by GTP 3',8-cyclase: moaA (NG74_03562).
(2) (8S)-3',8-Cyclo-7,8-dihydroguanosine 5'-triphosphate <=> Precursor Z. (8S)-3',8-Cyclo-7,8-dihydroguanosine 5'-triphosphate + H2O <=> Precursor Z + Diphosphate (R11372, EC 4.6.1.17). Catalysed by cyclic pyranopterin monophosphate synthase: moaC (NG74_00621).
(3) Precursor Z <=> Molybdopterin. Precursor Z + 2 Thiocarboxy-[sulfur-carrier protein] <=> Molybdopterin + 2 Sulfur-carrier protein (R09395, EC 2.8.1.12). Catalysed by molybdopterin synthase catalytic subunit: moaE (NG74_01464).
(4) Molybdopterin <=> Adenylated molybdopterin. ATP + Molybdopterin <=> Diphosphate + Adenylated molybdopterin (R09726, EC 2.7.7.75). Catalysed by molybdopterin adenylyltransferase: moaB (NG74_02786).
(5) Adenylated molybdopterin <=> Molybdoenzyme molybdenum cofactor. Adenylated molybdopterin + Molybdate <=> Molybdoenzyme molybdenum cofactor + AMP + H2O (R09735, EC 2.10.1.1). Catalysed by molybdopterin molybdotransferase: moeA (NG74_01462).

## Reaction sequence 36
(1) IMP <=> N6-(1,2-Dicarboxyethyl)-AMP. GTP + IMP + L-Aspartate <=> GDP + Orthophosphate + N6-(1,2-Dicarboxyethyl)-AMP (R01135, EC 6.3.4.4). Catalysed by adenylosuccinate synthase: purA (NG74_03922).
(2) N6-(1,2-Dicarboxyethyl)-AMP <=> AMP. N6-(1,2-Dicarboxyethyl)-AMP <=> Fumarate + AMP (R01083, EC 4.3.2.2). Catalysed by adenylosuccinate lyase: purB.
(3) AMP <=> ADP. ATP + AMP <=> 2 ADP (R00127, EC 2.7.4.3). Catalysed by adenylate kinase: adk (NG74_00161).
(4) ADP <=> ATP. ATP + NDP <=> ADP + Nucleoside triphosphate (R00331, EC 2.7.4.6). Catalysed by nucleoside-diphosphate kinase: ndk.

## Reaction sequence 37
(1) L-Arginine <=> Agmatine. L-Arginine <=> Agmatine + CO2 (R00566, EC 4.1.1.19). Catalysed by arginine decarboxylase: speA_2 (NG74_01506).
(2) Agmatine <=> Putrescine. Agmatine + H2O <=> Putrescine + Urea (R01157, EC 3.5.3.11). Catalysed by agmatinase: speB (NG74_03636).
(3) New starting compound: S-Adenosyl-L-methionine <=> S-Adenosylmethioninamine. Reaction R00178 (speH), as in step 2 of reaction sequence 7.
(4) S-Adenosylmethioninamine + Putrescine <=> Spermidine. Reaction R01920 (speE), as in step 3 of reaction sequence 7.

## Reaction sequence 38
(1) D-Ribulose 5-phosphate + Formaldehyde <=> D-arabino-Hex-3-ulose 6-phosphate (R05338, EC 4.1.2.43). Catalysed by 3-hexulose-6-phosphate synthase: hxlA (NG74_00345).
(2) D-arabino-Hex-3-ulose 6-phosphate <=> D-Fructose 6-phosphate (R05339, EC 5.3.1.27). Catalysed by 6-phospho-3-hexuloisomerase: hxlB (NG74_00344).
(3) D-Fructose 6-phosphate <=> D-Fructose 1,6-bisphosphate. Reaction R00756 (pfkA), as in step 3 of reaction sequence 8.
(4) D-Fructose 1,6-bisphosphate <=> D-Glyceraldehyde 3-phosphate. Reaction R01068 (fbaA), as in step 4 of reaction sequence 8.

## Reaction sequence 39 (genes listed for only part of it)
(1) L-Histidine <=> Urocanate. L-Histidine <=> Urocanate + Ammonia (R01168, EC 4.3.1.3). Catalysed by histidine ammonia-lyase: hutH (NG74_03817).
(2) Urocanate <=> 4-Imidazolone-5-propanoate. 4-Imidazolone-5-propanoate <=> Urocanate + H2O (R02914, EC 4.2.1.49). Catalysed by urocanate hydratase: hutU (NG74_03818).
(3) 4-Imidazolone-5-propanoate <=> N-Formimino-L-glutamate. 4-Imidazolone-5-propanoate + H2O <=> N-Formimino-L-glutamate (R02288, EC 3.5.2.7). Catalysed by imidazolonepropionase: hutI (NG74_03819).
(4) N-Formimino-L-glutamate <=> N-Formyl-L-glutamate. Reaction R02286. No gene is listed for this step.
(5) N-Formyl-L-glutamate <=> L-Glutamate. Reaction R00525. No gene is listed for this step.
* Alternative to steps 4-5: N-Formimino-L-glutamate <=> L-Glutamate. N-Formimino-L-glutamate + H2O <=> L-Glutamate + Formamide (R02285, EC 3.5.3.8). Catalysed by formiminoglutamase: hutG (NG74_03820).

## Reaction sequence 40
(1) Sulfate <=> Adenylyl sulfate. ATP + Sulfate <=> Diphosphate + Adenylyl sulfate (R00529, EC 2.7.7.4). Catalysed by sulfate adenylyltransferase: sat (NG74_01605).
(2) Adenylyl sulfate <=> 3'-Phosphoadenylyl sulfate. ATP + Adenylyl sulfate <=> ADP + 3'-Phosphoadenylyl sulfate (R00509, EC 2.7.1.25). Catalysed by adenylylsulfate kinase: cysC (NG74_01606).
(3) 3'-Phosphoadenylyl sulfate <=> Sulfite. Thioredoxin + 3'-Phosphoadenylyl sulfate <=> Thioredoxin disulfide + Sulfite + Adenosine 3',5'-bisphosphate (R02021, EC 1.8.4.8). Catalysed by phosphoadenosine phosphosulfate reductase: cysH (NG74_01603).
(4) Sulfite <=> Hydrogen sulfide. Hydrogen sulfide + 3 NADP+ + 3 H2O <=> Sulfite + 3 NADPH + 3 H+ (R00858, EC 1.8.1.2). Catalysed by sulfite reductase (NADPH) flavoprotein alpha-component: cysJ (NG74_03230); sulfite reductase (NADPH) hemoprotein beta-component: cysI (NG74_03229).

## Reaction sequence 41
(1) Choline <=> Betaine aldehyde. Choline + NAD+ <=> Betaine aldehyde + NADH + H+ (R08557, EC 1.1.1.1). Catalysed by choline dehydrogenase: gbsB (NG74_02959). Alternatively: Choline + NADP+ <=> Betaine aldehyde + NADPH + H+ (R08558, EC 1.1.1.1). Catalysed by choline dehydrogenase: gbsB.
(2) Betaine aldehyde <=> Betaine. Betaine aldehyde + NAD+ + H2O <=> Betaine + NADH + 2 H+ (R02565, EC 1.2.1.8). Catalysed by betaine-aldehyde dehydrogenase: gbsA (NG74_02960). Alternatively: Betaine aldehyde + NADP+ + H2O <=> Betaine + NADPH + 2 H+ (R02566, EC 1.2.1.8). Catalysed by betaine-aldehyde dehydrogenase: gbsA.

## Reaction sequence 42
(1) Glycine + Lipoylprotein <=> [Protein]-S8-aminomethyldihydrolipoyllysine + CO2 (R03425, EC 1.4.4.2). Catalysed by glycine cleavage system P protein (glycine dehydrogenase) subunit 1: gcvPA (NG74_02394); glycine cleavage system P protein (glycine dehydrogenase) subunit 2: gcvPB (NG74_02393).
(2) [Protein]-S8-aminomethyldihydrolipoyllysine + Tetrahydrofolate <=> Dihydrolipoylprotein + 5,10-Methylenetetrahydrofolate + Ammonia (R04125, EC 2.1.2.10). Catalysed by glycine cleavage system T protein (aminomethyltransferase): gcvT (NG74_02395).
(3) Dihydrolipoylprotein <=> Lipoylprotein. Dihydrolipoylprotein + NAD+ <=> Lipoylprotein + NADH + H+ (R03815, EC 1.8.1.4). Catalysed by dihydrolipoyl dehydrogenase: pdhD_1, pdhD_2, lpd.
(4) From the substrate of step 2: Glycine + Tetrahydrofolate <=> Ammonia + 5,10-Methylenetetrahydrofolate. Glycine + Tetrahydrofolate + NAD+ <=> 5,10-Methylenetetrahydrofolate + Ammonia + CO2 + NADH + H+ (R01221, EC 1.4.1.27). Catalysed by glycine cleavage system P protein (glycine dehydrogenase) subunit 1: gcvPA; glycine cleavage system P protein (glycine dehydrogenase) subunit 2: gcvPB; dihydrolipoyl dehydrogenase: pdhD_1, pdhD_2, lpd; glycine cleavage system T protein (aminomethyltransferase): gcvT; glycine cleavage system H protein: gcvH_1 (NG74_03141), gcvH_2 (NG74_03209).

## Reaction sequence 43
(1) D-Galactose <=> alpha-D-Galactose (R10619, EC 5.1.3.3). Catalysed by aldose 1-epimerase: galM (NG74_01924).
(2) alpha-D-Galactose <=> alpha-D-Galactose 1-phosphate. ATP + alpha-D-Galactose <=> ADP + alpha-D-Galactose 1-phosphate (R01092, EC 2.7.1.6). Catalysed by galactokinase: galK_1 (NG74_01236), galK_2 (NG74_03718).
(3) alpha-D-Galactose 1-phosphate + UDP-glucose <=> UDP-alpha-D-galactose + D-Glucose 1-phosphate. UDP-glucose + alpha-D-Galactose 1-phosphate <=> D-Glucose 1-phosphate + UDP-alpha-D-galactose (R00955, EC 2.7.7.12). Catalysed by UDPglucose--hexose-1-phosphate uridylyltransferase: galT_1 (NG74_01234), galT_2 (NG74_03717).
(4) UDP-alpha-D-galactose <=> UDP-glucose. UDP-glucose <=> UDP-alpha-D-galactose (R00291, EC 5.1.3.2). Catalysed by UDP-glucose 4-epimerase: galE (NG74_01235), lnpD (NG74_03784).

## Reaction sequence 44
(1) 3-Methyl-2-oxobutanoic acid + Acetyl-CoA <=> alpha-Isopropylmalate. alpha-Isopropylmalate + CoA <=> Acetyl-CoA + 3-Methyl-2-oxobutanoic acid + H2O (R01213, EC 2.3.3.13). Catalysed by 2-isopropylmalate synthase: leuA (NG74_02664).
(2) alpha-Isopropylmalate => (2R,3S)-3-Isopropylmalate. alpha-Isopropylmalate <=> 2-Isopropylmaleate + H2O (R03968, EC 4.2.1.33). Catalysed by 3-isopropylmalate/(R)-2-methylmalate dehydratase large subunit: leuC (NG74_02662); 3-isopropylmalate/(R)-2-methylmalate dehydratase small subunit: leuD (NG74_02661). Then: (2R,3S)-3-Isopropylmalate <=> 2-Isopropylmaleate + H2O (R04001, EC 4.2.1.33). Catalysed by 3-isopropylmalate/(R)-2-methylmalate dehydratase large subunit: leuC; 3-isopropylmalate/(R)-2-methylmalate dehydratase small subunit: leuD.
(3) (2R,3S)-3-Isopropylmalate <=> 4-Methyl-2-oxopentanoate. (2R,3S)-3-Isopropylmalate + NAD+ <=> (2S)-2-Isopropyl-3-oxosuccinate + NADH + H+ (R04426, EC 1.1.1.85). Catalysed by 3-isopropylmalate dehydrogenase: leuB (NG74_02663). Then: 4-Methyl-2-oxopentanoate + CO2 <=> (2S)-2-Isopropyl-3-oxosuccinate (R01652). Non-enzymatic.

## Reaction sequence 45 (genes listed for only part of it)
(1) Acetyl-CoA <=> Malonyl-CoA. ATP + Acetyl-CoA + HCO3- <=> ADP + Orthophosphate + Malonyl-CoA (R00742, EC 6.4.1.2). Catalysed by acetyl-CoA carboxylase, biotin carboxylase subunit: cfiB_2 (NG74_01913), accC (NG74_02373); acetyl-CoA carboxylase carboxyl transferase subunit alpha: accA (NG74_02771); acetyl-CoA carboxylase carboxyl transferase subunit beta: accD (NG74_02772); acetyl-CoA carboxylase biotin carboxyl carrier protein: yngHB (NG74_01912), accB (NG74_02374).
(2) Malonyl-CoA <=> Malonyl-[acyl-carrier protein]. Malonyl-CoA + Acyl-carrier protein <=> CoA + Malonyl-[acyl-carrier protein] (R01626, EC 2.3.1.39). Catalysed by [acyl-carrier-protein] S-malonyltransferase: fabD (NG74_01635), fenF (NG74_01895).
(3) From the substrate of step 1: Acetyl-CoA <=> Acetyl-[acyl-carrier protein]. Reaction R01624. No gene is listed for this step.
(4) Acetyl-[acyl-carrier protein] + Malonyl-[acyl-carrier protein] <=> Acetoacetyl-[acp]. Reaction R04355 (fabF_1, fabF_2), as in step 1 of reaction sequence 1.
* Alternative to steps 3-4: Acetyl-CoA + Malonyl-[acyl-carrier protein] <=> Acetoacetyl-[acp]. Acetyl-CoA + Malonyl-[acyl-carrier protein] <=> Acetoacetyl-[acp] + CoA + CO2 (R10707, EC 2.3.1.180). Catalysed by 3-oxoacyl-[acyl-carrier-protein] synthase III: fabHB (NG74_01048), fabHA (NG74_01144).

## Reaction sequence 46
(1) D-Glucose 1-phosphate <=> dTDP-glucose. dTTP + D-Glucose 1-phosphate <=> Diphosphate + dTDP-glucose (R02328, EC 2.7.7.24). Catalysed by glucose-1-phosphate thymidylyltransferase: rmlA (NG74_03683).
(2) dTDP-glucose <=> dTDP-4-oxo-6-deoxy-D-glucose. dTDP-glucose <=> dTDP-4-oxo-6-deoxy-D-glucose + H2O (R06513, EC 4.2.1.46). Catalysed by dTDP-glucose 4,6-dehydratase: rfbB (NG74_03682).
(3) dTDP-4-oxo-6-deoxy-D-glucose <=> dTDP-4-dehydro-beta-L-rhamnose (R06514, EC 5.1.3.13). Catalysed by dTDP-4-dehydrorhamnose 3,5-epimerase: rfbC (NG74_03680).
(4) dTDP-4-dehydro-beta-L-rhamnose <=> dTDP-L-rhamnose. dTDP-L-rhamnose + NADP+ <=> dTDP-4-dehydro-beta-L-rhamnose + NADPH + H+ (R02777, EC 1.1.1.133). Catalysed by dTDP-4-dehydrorhamnose reductase: rmlD (NG74_03681).

## Reaction sequence 47
(1) L-Ornithine <=> L-Glutamate 5-semialdehyde. L-Ornithine + 2-Oxoglutarate <=> L-Glutamate 5-semialdehyde + L-Glutamate (R00667, EC 2.6.1.13). Catalysed by ornithine--oxo-acid transaminase: rocD (NG74_03900).
(2) L-Glutamate 5-semialdehyde <=> (S)-1-Pyrroline-5-carboxylate. L-Glutamate 5-semialdehyde <=> (S)-1-Pyrroline-5-carboxylate + H2O (R03314). Non-enzymatic.
(3) (S)-1-Pyrroline-5-carboxylate <=> L-Proline. L-Proline + NAD+ <=> (S)-1-Pyrroline-5-carboxylate + NADH + H+ (R01248, EC 1.5.1.2). Catalysed by pyrroline-5-carboxylate reductase: proC_1 (NG74_01941), proC_2 (NG74_02297). Alternatively: L-Proline + NADP+ <=> (S)-1-Pyrroline-5-carboxylate + NADPH + H+ (R01251, EC 1.5.1.2). Catalysed by pyrroline-5-carboxylate reductase: proC_1, proC_2.
(4) L-Proline <=> (S)-1-Pyrroline-5-carboxylate. L-Proline + Quinone <=> (S)-1-Pyrroline-5-carboxylate + Hydroquinone (R01253, EC 1.5.5.2). Catalysed by proline dehydrogenase: fadM_1 (NG74_00326), fadM_2 (NG74_03146).

## Reaction sequence 48
(1) 5-(2-Hydroxyethyl)-4-methylthiazole <=> 4-Methyl-5-(2-phosphooxyethyl)thiazole. ATP + 5-(2-Hydroxyethyl)-4-methylthiazole <=> ADP + 4-Methyl-5-(2-phosphooxyethyl)thiazole (R04448, EC 2.7.1.50). Catalysed by hydroxyethylthiazole kinase: thiM (NG74_03727).
(2) New starting compound: 4-Amino-5-hydroxymethyl-2-methylpyrimidine <=> 4-Amino-2-methyl-5-(phosphooxymethyl)pyrimidine. ATP + 4-Amino-5-hydroxymethyl-2-methylpyrimidine <=> ADP + 4-Amino-2-methyl-5-(phosphooxymethyl)pyrimidine (R03471, EC 2.7.1.49). Catalysed by hydroxymethylpyrimidine/phosphomethylpyrimidine kinase: thiD.
(3) 4-Amino-2-methyl-5-(phosphooxymethyl)pyrimidine <=> 4-Amino-5-hydroxymethyl-2-methylpyrimidine diphosphate. Reaction R04509 (thiD), as in step 7 of reaction sequence 17.
(4) 4-Amino-5-hydroxymethyl-2-methylpyrimidine diphosphate + 4-Methyl-5-(2-phosphooxyethyl)thiazole <=> Thiamin monophosphate. 4-Amino-5-hydroxymethyl-2-methylpyrimidine diphosphate + 4-Methyl-5-(2-phosphooxyethyl)thiazole <=> Diphosphate + Thiamin monophosphate (R03223, EC 2.5.1.3). Catalysed by thiamine-phosphate pyrophosphorylase: thiE.

## Reaction sequence 49
(1) 3-Phospho-D-glycerate <=> 3-Phosphonooxypyruvate. 3-Phospho-D-glycerate + NAD+ <=> 3-Phosphonooxypyruvate + NADH + H+ (R01513, EC 1.1.1.95). Catalysed by D-3-phosphoglycerate dehydrogenase / 2-oxoglutarate reductase: yoaD (NG74_01948), serA (NG74_02222).
(2) 3-Phosphonooxypyruvate <=> O-Phospho-L-serine. O-Phospho-L-serine + 2-Oxoglutarate <=> 3-Phosphonooxypyruvate + L-Glutamate (R04173, EC 2.6.1.52). Catalysed by phosphoserine aminotransferase: serC (NG74_01034).
(3) O-Phospho-L-serine <=> L-Serine. O-Phospho-L-serine + H2O <=> L-Serine + Orthophosphate (R00582, EC 3.1.3.3). Catalysed by phosphoserine phosphatase: yjjG (NG74_02739).

## Reaction sequence 50
(1) Dimethylallyl diphosphate + Isopentenyl diphosphate <=> Geranyl diphosphate. Dimethylallyl diphosphate + Isopentenyl diphosphate <=> Diphosphate + Geranyl diphosphate (R01658, EC 2.5.1.1). Catalysed by geranylgeranyl diphosphate synthase, type II: NG74_02367.
(2) Geranyl diphosphate + Isopentenyl diphosphate <=> trans,trans-Farnesyl diphosphate. Geranyl diphosphate + Isopentenyl diphosphate <=> Diphosphate + trans,trans-Farnesyl diphosphate (R02003, EC 2.5.1.10). Catalysed by geranylgeranyl diphosphate synthase, type II: NG74_02367.
(3) trans,trans-Farnesyl diphosphate + Isopentenyl diphosphate <=> Geranylgeranyl diphosphate. trans,trans-Farnesyl diphosphate + Isopentenyl diphosphate <=> Diphosphate + Geranylgeranyl diphosphate (R02061, EC 2.5.1.29). Catalysed by geranylgeranyl diphosphate synthase, type II: NG74_02367.

## Reaction sequence 51
(1) L-Glutamate <=> L-Glutamyl 5-phosphate. ATP + L-Glutamate <=> ADP + L-Glutamyl 5-phosphate (R00239, EC 2.7.2.11). Catalysed by glutamate 5-kinase: proB_1 (NG74_01342), proB_2 (NG74_01940).
(2) L-Glutamyl 5-phosphate <=> L-Glutamate 5-semialdehyde. L-Glutamate 5-semialdehyde + Orthophosphate + NADP+ <=> L-Glutamyl 5-phosphate + NADPH + H+ (R03313, EC 1.2.1.41). Catalysed by glutamate-5-semialdehyde dehydrogenase: proA (NG74_01343).
(3) L-Glutamate 5-semialdehyde <=> (S)-1-Pyrroline-5-carboxylate. L-Glutamate 5-semialdehyde <=> (S)-1-Pyrroline-5-carboxylate + H2O (R03314). Non-enzymatic.
(4) (S)-1-Pyrroline-5-carboxylate <=> L-Proline. Reaction R01251 (proC_1, proC_2), as in step 3 of reaction sequence 47.

## Reaction sequence 52
(1) alpha-D-Glucose <=> alpha-D-Glucose 6-phosphate. Reaction R01786 (glcK), as in step 1 of reaction sequence 8.
(2) alpha-D-Glucose 6-phosphate <=> D-Glucose 1-phosphate. D-Glucose 1-phosphate <=> alpha-D-Glucose 6-phosphate (R00959, EC 5.4.2.2). Catalysed by phosphoglucomutase: pgcA (NG74_00964).
(3) D-Glucose 1-phosphate <=> UDP-glucose. UTP + D-Glucose 1-phosphate <=> Diphosphate + UDP-glucose (R00289, EC 2.7.7.9). Catalysed by UTP--glucose-1-phosphate uridylyltransferase: gtaB_1 (NG74_01907), gtaB_2 (NG74_03458).

## Reaction sequence 53
(1) Nitrate <=> Nitrite. Nitrite + Acceptor + H2O <=> Nitrate + Reduced acceptor (R00798, EC 1.7.99.-). Catalysed by nitrate reductase / nitrite oxidoreductase, alpha subunit: narG (NG74_03620); nitrate reductase / nitrite oxidoreductase, beta subunit: narH (NG74_03619); assimilatory nitrate reductase catalytic subunit: nasC (NG74_00334); nitrate reductase gamma subunit: narX_1 (NG74_03617).
(2) Nitrite <=> Ammonia. Ammonia + 3 NAD+ + 2 H2O <=> Nitrite + 3 NADH + 3 H+ (R00787, EC 1.7.1.4). Catalysed by nitrite reductase [NAD(P)H] small subunit: nasE (NG74_00332); nitrite reductase [NAD(P)H] large subunit: nasD (NG74_00333), nasB (NG74_00335). Alternatively: Ammonia + 3 NADP+ + 2 H2O <=> Nitrite + 3 NADPH + 3 H+ (R00789, EC 1.7.1.4). Catalysed by nitrite reductase [NAD(P)H] small subunit: nasE; nitrite reductase [NAD(P)H] large subunit: nasD, nasB.

## Reaction sequence 54
(1) Phosphatidate <=> CDP-diacylglycerol. CTP + Phosphatidate <=> Diphosphate + CDP-diacylglycerol (R01799, EC 2.7.7.41). Catalysed by phosphatidate cytidylyltransferase: cdsA (NG74_01699).
(2) CDP-diacylglycerol <=> Phosphatidylserine. CDP-diacylglycerol + L-Serine <=> CMP + Phosphatidylserine (R01800, EC 2.7.8.8). Catalysed by CDP-diacylglycerol---serine O-phosphatidyltransferase: pgsA_1 (NG74_00254).
(3) Phosphatidylserine <=> Phosphatidylethanolamine. Phosphatidylserine <=> Phosphatidylethanolamine + CO2 (R02055, EC 4.1.1.65). Catalysed by phosphatidylserine decarboxylase: psd (NG74_00256).

## Reaction sequence 55
(1) Carbamoyl phosphate + L-Ornithine <=> L-Citrulline. Carbamoyl phosphate + L-Ornithine <=> Orthophosphate + L-Citrulline (R01398, EC 2.1.3.3). Catalysed by ornithine carbamoyltransferase: argF (NG74_01136).
(2) L-Citrulline + L-Aspartate <=> N-(L-Arginino)succinate. ATP + L-Citrulline + L-Aspartate <=> AMP + Diphosphate + N-(L-Arginino)succinate (R01954, EC 6.3.4.5). Catalysed by argininosuccinate synthase: argG (NG74_02785).
(3) N-(L-Arginino)succinate <=> L-Arginine + Fumarate. N-(L-Arginino)succinate <=> Fumarate + L-Arginine (R01086, EC 4.3.2.1). Catalysed by argininosuccinate lyase: argH (NG74_02784).

## Reaction sequence 56
(1) Octanoyl-[acp] <=> [Glycine cleavage system H]-N6-octanoyl-L-lysine. Octanoyl-[acp] + Glycine cleavage system H <=> [Glycine cleavage system H]-N6-octanoyl-L-lysine + Acyl-carrier protein (R12428, EC 2.3.1.181). Catalysed by lipoyl(octanoyl) transferase: lipM (NG74_02391).
(2) [Glycine cleavage system H]-N6-octanoyl-L-lysine <=> Dihydrolipoylprotein. [Glycine cleavage system H]-N6-octanoyl-L-lysine + [Fe-S] cluster scaffold protein carrying a [4Fe-4S]2+ cluster + 2 S-Adenosyl-L-methionine + 2 Reduced [2Fe-2S] ferredoxin + 8 H+ <=> Dihydrolipoylprotein + [Fe-S] cluster scaffold protein + 2 Hydrogen sulfide + 4 Fe2+ + 2 L-Methionine + 2 5'-Deoxyadenosine + 2 Oxidized [2Fe-2S] ferredoxin (R12424, EC 2.8.1.8). Catalysed by lipoyl synthase: lipA (NG74_03092).
(3) Dihydrolipoylprotein <=> Enzyme N6-(dihydrolipoyl)lysine. Dihydrolipoylprotein + Lipoyl-carrier protein E2 <=> Glycine cleavage system H + Enzyme N6-(dihydrolipoyl)lysine (R12432, EC 2.3.1.204). Catalysed by lipoyl-[GcvH]:protein N-lipoyltransferase: lipL (NG74_03657).

## Reaction sequence 57
(1) L-Serine <=> O-Acetyl-L-serine. L-Serine + Acetyl-CoA <=> O-Acetyl-L-serine + CoA (R00586, EC 2.3.1.30). Catalysed by serine O-acetyltransferase: cysE (NG74_00117).
(2) O-Acetyl-L-serine + Hydrogen sulfide <=> L-Cysteine. O-Acetyl-L-serine + Hydrogen sulfide <=> L-Cysteine + Acetate (R00897, EC 2.5.1.47). Catalysed by cysteine synthase: cysK_1 (NG74_00091), cysK_2 (NG74_02850).

## Reaction sequence 58
(1) Acetyl-CoA <=> Acetyl phosphate. Acetyl-CoA + Orthophosphate <=> CoA + Acetyl phosphate (R00230, EC 2.3.1.8). Catalysed by phosphate acetyltransferase: pta_2 (NG74_03660).
(2) Acetyl phosphate <=> Acetate. ATP + Acetate <=> ADP + Acetyl phosphate (R00315, EC 2.7.2.1). Catalysed by acetate kinase: ackA (NG74_02787).

## Reaction sequence 59 (genes listed for only part of it)
(1) Palmitoyl-CoA <=> trans-Hexadec-2-enoyl-CoA. Reaction R01279. No gene is listed for this step.
(2) trans-Hexadec-2-enoyl-CoA <=> (S)-3-Hydroxyhexadecanoyl-CoA. (S)-3-Hydroxyhexadecanoyl-CoA <=> trans-Hexadec-2-enoyl-CoA + H2O (R04738, EC 4.2.1.17). Catalysed by enoyl-CoA hydratase: fadB (NG74_02699).
(3) (S)-3-Hydroxyhexadecanoyl-CoA <=> 3-Oxopalmitoyl-CoA. (S)-3-Hydroxyhexadecanoyl-CoA + NAD+ <=> 3-Oxopalmitoyl-CoA + NADH + H+ (R04737, EC 1.1.1.35). Catalysed by 3-hydroxyacyl-CoA dehydrogenase: fadN (NG74_03145).
(4) 3-Oxopalmitoyl-CoA <=> Tetradecanoyl-CoA + Acetyl-CoA. Tetradecanoyl-CoA + Acetyl-CoA <=> CoA + 3-Oxopalmitoyl-CoA (R03991, EC 2.3.1.16). Catalysed by acetyl-CoA acyltransferase: fadA (NG74_03144).
(5) Tetradecanoyl-CoA <=> trans-Tetradec-2-enoyl-CoA. Reaction R03990. No gene is listed for this step.
(6) trans-Tetradec-2-enoyl-CoA <=> (S)-3-Hydroxytetradecanoyl-CoA. (S)-3-Hydroxytetradecanoyl-CoA <=> trans-Tetradec-2-enoyl-CoA + H2O (R04740, EC 4.2.1.17). Catalysed by enoyl-CoA hydratase: fadB.
(7) (S)-3-Hydroxytetradecanoyl-CoA <=> 3-Oxotetradecanoyl-CoA. (S)-3-Hydroxytetradecanoyl-CoA + NAD+ <=> 3-Oxotetradecanoyl-CoA + NADH (R04739, EC 1.1.1.35). Catalysed by 3-hydroxyacyl-CoA dehydrogenase: fadN.
(8) 3-Oxotetradecanoyl-CoA <=> Lauroyl-CoA + Acetyl-CoA. Lauroyl-CoA + Acetyl-CoA <=> CoA + 3-Oxotetradecanoyl-CoA (R03858, EC 2.3.1.16). Catalysed by acetyl-CoA acyltransferase: fadA.
(9) Lauroyl-CoA <=> 2-trans-Dodecenoyl-CoA. Reaction R03857. No gene is listed for this step.
(10) 2-trans-Dodecenoyl-CoA <=> (S)-3-Hydroxydodecanoyl-CoA. (S)-3-Hydroxydodecanoyl-CoA <=> 2-trans-Dodecenoyl-CoA + H2O (R04170, EC 4.2.1.17). Catalysed by enoyl-CoA hydratase: fadB.
(11) (S)-3-Hydroxydodecanoyl-CoA <=> 3-Oxododecanoyl-CoA. (S)-3-Hydroxydodecanoyl-CoA + NAD+ <=> 3-Oxododecanoyl-CoA + NADH + H+ (R04741, EC 1.1.1.35). Catalysed by 3-hydroxyacyl-CoA dehydrogenase: fadN.
(12) 3-Oxododecanoyl-CoA <=> Decanoyl-CoA + Acetyl-CoA. Decanoyl-CoA + Acetyl-CoA <=> CoA + 3-Oxododecanoyl-CoA (R04742, EC 2.3.1.16). Catalysed by acetyl-CoA acyltransferase: fadA.
(13) Decanoyl-CoA <=> trans-Dec-2-enoyl-CoA. Reaction R04754. No gene is listed for this step.
(14) trans-Dec-2-enoyl-CoA <=> (S)-Hydroxydecanoyl-CoA. (S)-Hydroxydecanoyl-CoA <=> trans-Dec-2-enoyl-CoA + H2O (R04744, EC 4.2.1.17). Catalysed by enoyl-CoA hydratase: fadB.
(15) (S)-Hydroxydecanoyl-CoA <=> 3-Oxodecanoyl-CoA. (S)-Hydroxydecanoyl-CoA + NAD+ <=> 3-Oxodecanoyl-CoA + NADH + H+ (R04743, EC 1.1.1.35). Catalysed by 3-hydroxyacyl-CoA dehydrogenase: fadN.
(16) 3-Oxodecanoyl-CoA <=> Octanoyl-CoA + Acetyl-CoA. Octanoyl-CoA + Acetyl-CoA <=> CoA + 3-Oxodecanoyl-CoA (R03778, EC 2.3.1.16). Catalysed by acetyl-CoA acyltransferase: fadA.
(17) Octanoyl-CoA <=> trans-Oct-2-enoyl-CoA. Reaction R03777. No gene is listed for this step.
(18) trans-Oct-2-enoyl-CoA <=> (S)-3-Hydroxyoctanoyl-CoA. (S)-3-Hydroxyoctanoyl-CoA <=> trans-Oct-2-enoyl-CoA + H2O (R04746, EC 4.2.1.17). Catalysed by enoyl-CoA hydratase: fadB.
(19) (S)-3-Hydroxyoctanoyl-CoA <=> 3-Oxooctanoyl-CoA. (S)-3-Hydroxyoctanoyl-CoA + NAD+ <=> 3-Oxooctanoyl-CoA + NADH + H+ (R04745, EC 1.1.1.35). Catalysed by 3-hydroxyacyl-CoA dehydrogenase: fadN.
(20) 3-Oxooctanoyl-CoA <=> Hexanoyl-CoA + Acetyl-CoA. Hexanoyl-CoA + Acetyl-CoA <=> CoA + 3-Oxooctanoyl-CoA (R04747, EC 2.3.1.16). Catalysed by acetyl-CoA acyltransferase: fadA.
(21) Hexanoyl-CoA <=> trans-Hex-2-enoyl-CoA. Reaction R04751. No gene is listed for this step.
(22) trans-Hex-2-enoyl-CoA <=> (S)-Hydroxyhexanoyl-CoA. Reaction R04749. No gene is listed for this step.

The pathway described above: Metabolic pathways - Bacillus velezensis JS25R
KEGG pathway bmp01100
